One subsystem of KBase model GCF_000022565.1, a genome-scale metabolic model of Acidobacterium capsulatum ATCC 51196: 4 reactions and 4 genes.
The model file names no subsystems; reactions are grouped by the subsystem or pathway that their identifiers have in BiGG, VMH, KEGG or MetaCyc, so a group may be only a fragment of its pathway.

1. 3-Hydroxypropionyl-CoA hydro-lyase, EC 4.2.1.116, 4.2.1.17
   3-Hydroxypropanoyl-CoA <=> H2O + Acrylyl-CoA  (cytosol)
   Genes: ACP_RS07975 and ACP_RS11100
   KEGG R03045

2. L-aspartate 1-carboxy-lyase (beta-alanine-forming), EC 4.1.1.11, 4.1.1.15
   L-Aspartate + H+ => CO2 + beta-Alanine  (cytosol)
   KEGG R00489

3. 3-aminopropanal:NAD+ oxidoreductase, EC 1.2.1.-, 1.2.1.19, 1.2.1.3
   NADH + 2 H+ + beta-Alanine <=> H2O + NAD + 3-Aminopropanal  (cytosol)
   Genes: ACP_RS16660
   KEGG R00904

4. (R)-Pantoate:beta-alanine ligase (AMP-forming), EC 6.3.2.1
   ATP + beta-Alanine + Pantoate => PPi + AMP + 2 H+ + PAN  (cytosol)
   Genes: ACP_RS09560
   KEGG R02473

Genes: ACP_RS07975, ACP_RS11100, ACP_RS16660, ACP_RS09560

Subsystem: beta-Alanine metabolism